AGORA2 Enterococcus faecalis T3: Alanine and aspartate metabolism
Organism: Enterococcus faecalis T3
7 reactions and 8 genes.

reaction | equation | compartment | EC | gene rule | PMID
Argininosuccinate Lyase | N(omega)-(L-Arginino)succinate ⇌ L-arginine + Fumarate | cytosol | 4.3.2.1 | 565638.4.2434_25.peg | -
N-Acetyl-L-Aspartate Amidohydrolase | N-acetyl-L-aspartate(2-) + H2O → Acetate + L-aspartate | cytosol | 3.5.1.15 | EFCG_RS06025 | -
L-aspartate 4-carboxy-lyase (L-alanine-forming) | L-aspartate + H+ ⇌ L-alanine + CO2 | cytosol | 4.1.1.12 | 565638.4.893.peg | -
Alanine Racemase | L-alanine ⇌ D-alanine | cytosol | 5.1.1.1 | 565638.4.708.peg | -
D-alanine--D-alanine ligase (EC 6.3.2.4) | 2 D-alanine + ATP → ADP + D-Alanyl-D-alanine + H+ + phosphate | cytosol | 6.3.2.4 | - | -
Aspartate Transaminase | 2-Oxoglutarate + L-aspartate ⇌ L-glutamate + Oxaloacetate | cytosol | 2.6.1.1 | 565638.4.1052.peg or 565638.4.2444.peg or 565638.4.747.peg | -
L-Asparagine Amidohydrolase / Cyanoamino Acid Metabolism / Nitrogen Metabolism Ec:3.5.1.1 Ec:3.5.1.38 | L-asparagine + H2O → L-aspartate + Ammonium | cytosol | 3.5.1.38 | 565638.4.1552_15.peg | -

Genes: 565638.4.708.peg, 565638.4.2434_25.peg, 565638.4.893.peg, 565638.4.1052.peg, 565638.4.2444.peg, 565638.4.747.peg, EFCG_RS06025, 565638.4.1552_15.peg